# Phosphatidylcholine Biosynthesis PC(24:1(15Z)/22:1(13Z)) (SMP0131357)

Organism: Mus musculus
Category: Metabolite Pathway / Metabolic

## Reactions among these elements
1. Ethanolamine + Adenosine triphosphate => O-Phosphoethanolamine + Adenosine diphosphate + Hydrogen Ion; enzyme: Choline/ethanolamine kinase (Chka)
2. Cytidine triphosphate + O-Phosphoethanolamine => Pyrophosphate + CDP-ethanolamine; enzyme: Ethanolamine-phosphate cytidylyltransferase (Pcyt2)
3. CDP-ethanolamine + DG(24:1(15Z)/22:1(13Z)/0:0) => Cytidine monophosphate + PE(24:1(15Z)/22:1(13Z)); enzyme: Choline/ethanolaminephosphotransferase
4. S-Adenosylmethionine + PE(24:1(15Z)/22:1(13Z)) => S-Adenosylhomocysteine + PE-NMe(24:1(15Z)/22:1(13Z)); enzyme: Phosphatidylethanolamine N-methyltransferase
5. PE-NMe(24:1(15Z)/22:1(13Z)) + S-Adenosylmethionine => PE-NMe2(24:1(15Z)/22:1(13Z)) + S-Adenosylhomocysteine; enzyme: Phosphatidylethanolamine N-methyltransferase
6. S-Adenosylmethionine + PE-NMe2(24:1(15Z)/22:1(13Z)) => S-Adenosylhomocysteine + PC(24:1(15Z)/22:1(13Z)); enzyme: Phosphatidylethanolamine N-methyltransferase
7. Choline + Adenosine triphosphate => Phosphorylcholine + Adenosine diphosphate; enzyme: Choline/ethanolamine kinase (Chka)
8. Phosphorylcholine + Cytidine triphosphate + Hydrogen Ion => CDP-Choline + Pyrophosphate; enzyme: Choline-phosphate cytidylyltransferase (Pcyt1a)
9. CDP-Choline + DG(24:1(15Z)/22:1(13Z)/0:0) => Cytidine monophosphate + Hydrogen Ion + PC(24:1(15Z)/22:1(13Z)); enzyme: Choline/ethanolaminephosphotransferase
10. PS(24:1(15Z)/22:1(13Z)) => PE(24:1(15Z)/22:1(13Z)) + Carbon dioxide; enzyme: Phosphatidylserine decarboxylase

## Proteins
Ethanolamine-phosphate cytidylyltransferase (Pcyt2, Q922E4); Phosphatidylethanolamine N-methyltransferase (Pemt, Q61907); Phosphatidylethanolamine N-methyltransferase (Pemt, Q8R0I1); Choline-phosphate cytidylyltransferase; Choline/ethanolamine kinase; Choline/EthanolaminePhosphoTransferase

## Genes in the diagram
Chka, Cept1

## Metabolites
Adenosine diphosphate; Adenosine triphosphate; Carbon dioxide; CDP-Choline; CDP-ethanolamine; Choline; Cytidine monophosphate; Cytidine triphosphate; DG(24:1(15Z)/22:1(13Z)/0:0); Ethanolamine; Hydrogen Ion; O-Phosphoethanolamine; PC(24:1(15Z)/22:1(13Z)); PE(24:1(15Z)/22:1(13Z)); PE-NMe(24:1(15Z)/22:1(13Z)); PE-NMe2(24:1(15Z)/22:1(13Z)); Phosphorylcholine; PS(24:1(15Z)/22:1(13Z)); Pyrophosphate; S-Adenosylhomocysteine; S-Adenosylmethionine

## Description
Phosphatidylcholines (PC) are a class of phospholipids that incorporate a phosphocholine headgroup into a diacylglycerol backbone. They are the most abundant phospholipid in eukaryotic cell membranes and has both structural and signalling roles. In eukaryotes, there exist two phosphatidylcholine biosynthesis pathways: the Kennedy pathway and the methylation pathway. The Kennedy pathway begins with the direct phosphorylation of free choline into phosphocholine followed by conversion into CDP-choline and subsequently phosphatidylcholine. It is the major synthesis route in animals. The methylation pathway involves the 3 successive methylations of phosphatidylethanolamine to form phosphatidylcholine. The first reaction of the Kennedy pathway involves the cytosol-localized enzyme choline/ethanolamine kinase catalyzing the conversion of choline into phosphocholine. Second, choline-phosphate cytidylyltransferase, localized to the endoplasmic reticulum membrane, catalyzes the conversion of phosphocholine to CDP-choline. Last, choline/ethanolaminephosphotransferase catalyzes phosphatidylcholine biosynthesis from CDP-choline. It requires either magnesium or manganese ions as cofactors. A parallel Kennedy pathway forms phosphatidylethanolamine from ethanolamine - the only difference being a different enzyme, ethanolamine-phosphate cytidylyltransferase, catalyzing the second step. Phosphatidylethanolamine is also synthesized from phosphatidylserine in the mitochondrial membrane by phosphatidylserine decarboxylase. Phosphatidylethanolamine funnels into the methylation pathway in which phosphatidylethanolamine N-methyltransferase (PEMT) then catalyzes three sequential N-methylation steps to convert phosphatidylethanolamine to phosphatidylcholine. PEMT uses S-adenosyl-L-methionine as a methyl donor.

## References
PMID 8307580, PMID 7918629, PMID 9148929, PMID 15489334, PMID 21183079, PMID 9714798, PMID 10706593, PMID 19468303